One subsystem of Path2Models BMID000000141831, a genome-scale metabolic model of Saccharophagus degradans (strain 2-40 / ATCC 43961 / DSM 17024): 12 reactions and 7 genes.
The model assigns no subsystems; reactions are grouped by the KEGG pathway of their KEGG reaction, so a group may be only a fragment of its pathway. Arrows are two-way because the pipeline did not curate directions.

1. (S)-3-Hydroxybutanoyl-CoA hydro-lyase, EC 4.2.1.-, 4.2.1.116, 4.2.1.17, 4.2.1.55
   H2O + crotonoyl-CoA(4-) ⇌ (S)-3-hydroxybutanoyl-CoA(4-)  (intracellular)
   Genes: fadB

2. (S)-3-Hydroxybutanoyl-CoA:NAD+ oxidoreductase, EC 1.1.1.157, 1.1.1.211, 1.1.1.35
   H(+) + NADH(2-) + acetoacetyl-CoA(4-) ⇌ (S)-3-hydroxybutanoyl-CoA(4-) + NAD(+)  (intracellular)
   Genes: fadB

3. N6-(L-1,3-Dicarboxypropyl)-L-lysine:NAD+ oxidoreductase (L-lysine-forming), EC 1.5.1.7
   H2O + L-saccharopine + NAD(+) ⇌ H(+) + NADH(2-) + 2-oxoglutarate + L-lysinium(1+)  (intracellular)
   Genes: SDE_RS08370

4. N6-(L-1,3-Dicarboxypropyl)-L-lysine:NADP+ oxidoreductase (L-lysine-forming), EC 1.5.1.7, 1.5.1.8
   H2O + L-saccharopine + NADP(+) ⇌ H(+) + 2-oxoglutarate + NADPH + L-lysinium(1+)  (intracellular)
   Genes: SDE_RS08370

5. L-Lysine 2,3-aminomutase, EC 5.4.3.2
   L-lysinium(1+) ⇌ (3S)-3,6-diammoniohexanoate  (intracellular)
   Genes: MetaCyc_GI2M_1093_MONOMER

6. (3S)-3,6-Diaminohexanoate 5,6-aminomutase, EC 5.4.3.3
   (3S)-3,6-diammoniohexanoate ⇌ (3S,5S)-3,5-diammoniohexanoate  (intracellular)

7. L-erythro-3,5-diaminohexanoate:NAD+ oxidoreductase (deaminating), EC 1.4.1.11, 1.4.1.-
   H(+) + NADH(2-) + NH4(+) + (5S)-5-amino-3-oxohexanoic acid zwitterion ⇌ (3S,5S)-3,5-diammoniohexanoate + H2O + NAD(+)  (intracellular)

8. Butanoyl-CoA:(acceptor) 2,3-oxidoreductase, EC 1.3.1.44, 1.3.8.1, 1.3.99.2
   H(+) + NADH(2-) + crotonoyl-CoA(4-) ⇌ butanoyl-CoA + NAD(+)  (intracellular)
   Genes: SDE_RS00855

9. Acetyl-CoA:acetyl-CoA C-acetyltransferase, EC 2.3.1.16, 2.3.1.9
   CoA + acetoacetyl-CoA(4-) ⇌ 2 acetyl-CoA(4-)  (intracellular)
   Genes: SDE_RS16495

10. 2-Oxoadipate:lipoamde 2-oxidoreductase(decarboxylating and acceptor-succinylating), EC 1.2.4.2
   2 H(+) + 2-oxoadipate(2-) + Enzyme N6-(lipoyl)lysine ⇌ CO(2) + [Dihydrolipoyllysine-residue succinyltransferase] S-glutaryldihydrolipoyllysine  (intracellular)
   Genes: SDE_RS11050

11. Glutaryl-CoA:dihydrolipoamide S-succinyltransferase, EC 2.3.1.61
   dihydrolipoylprotein + glutaryl-CoA(5-) ⇌ CoA + [Dihydrolipoyllysine-residue succinyltransferase] S-glutaryldihydrolipoyllysine  (intracellular)
   Genes: odhB

12. L-3-Aminobutyryl-CoA ammonia-lyase, EC 4.3.1.14
   NH4(+) + crotonoyl-CoA(4-) ⇌ L-3-aminobutanoyl-CoA(3-)  (intracellular)

Subsystem: Lysine degradation